Sphingolipid metabolism in Salmonella enterica subsp enterica serovar Agona str 10 A 05
Subsystem of AGORA2 Salmonella enterica subsp enterica serovar Agona str 10 A 05, a genome-scale metabolic model of Salmonella enterica subsp enterica serovar Agona str 10 A 05, version 2.01. It holds 10 reactions and 7 genes.

1. N-Acetyl-D-galactosaminyl-(N-acetylneuraminyl)-D-galactosyl-D-glucosylceramide Hydrolase
   N-Acetyl-D-galactosaminyl-1,4-beta-N-acetylneuraminyl-2,3-alpha-D- galactosyl-1,4-beta-D-glucosylceramide + Water <-> N-acetylneuraminate + GA2  (cytosol)
   Genes: SA10_RS13440 or WP_000871527.1

2. (N-Acetylneuraminyl)-D-galactosyl-D-glucosylceramide hydrolase
   beta-D-Galactosyl-1,4-beta-D-glucosylceramide + N-acetylneuraminate <-> alpha-N-acetylneuraminosyl-(2->3)-beta-D-galactosyl-(1->4)-beta-D-glucosylceramide(1-) + Water  (cytosol)
   Genes: SA10_RS13440 or WP_000871527.1

3. Phosphatidate Phosphatase, EC 3.1.3.4
   ceramide 1-phosphate(2-) + Water -> N-acylsphingosine + hydrogenphosphate  (cytosol)
   Genes: WP_000830109.1

4. Sphingomyelin Synthase (Homo Sapiens)
   N-acylsphingosine + Phosphatidylcholine -> diglyceride + sphingomyelin betaine  (cytosol)
   Genes: WP_000458893.1

5. Sphingomyelin Phosphodiesterase, EC 3.1.4.12
   Water + sphingomyelin betaine -> choline phosphate(1-) + N-acylsphingosine + proton  (cytosol)
   Genes: SA10_RS26900 or WP_000589380.1

6. S-Adenosyl-L-Methionine:Phosphodimethylethanolamine N-Methyltransferase, EC 2.1.1.103
   Phosphodimethylethanolamine + S-Adenosyl-L-methionine <-> S-Adenosyl-L-homocysteine + choline phosphate(1-)  (cytosol)
   Genes: WP_000138962.1

7. S-Adenosyl-L-Methionine:Methylethanolamine Phosphate N-Methyltransferase, EC 2.1.1.103
   N-methylethanolaminium phosphate(1-) + S-Adenosyl-L-methionine <-> Phosphodimethylethanolamine + S-Adenosyl-L-homocysteine + 2 proton  (cytosol)
   Genes: WP_000138962.1

8. Phosphatidate Phosphatase, EC 3.1.3.4
   Water + sphingosine 1-phosphate(1-) -> hydrogenphosphate + sphingosine(1+)  (cytosol)
   Genes: WP_000830109.1

9. Sialidase, Cytosol (Neu2)
   N-acetylneuraminosyl-D-galactosyl-N-acetyl-D-galactosaminyl-(N-acetylneuraminosyl)-D-galactosyl-D-glucosylceramide dianion + Water -> N-acetylneuraminate + ganglioside GM1  (cytosol)
   Genes: SA10_RS13440 or WP_000871527.1

10. 3-Sn-Phosphatidate Phosphohydrolase Sphingolipid Metabolism, EC 3.1.3.4
   Water + (2S,3R)-2-azaniumyl-3-hydroxyoctadecyl phosphate -> hydrogenphosphate + sphinganine(1+)  (cytosol)
   Genes: WP_000830109.1

Genes: SA10_RS13440, WP_000871527.1, WP_000830109.1, SA10_RS26900, WP_000589380.1, WP_000458893.1, WP_000138962.1